# Biosynthesis of amino acids - Stenotrophomonas cyclobalanopsidis
KEGG pathway scyc01230
Organism: Stenotrophomonas cyclobalanopsidis (Prokaryotes > Bacteria > other Gammaproteobacteria > Stenotrophomonas)
Derived from the reference map by orthology, which does not show that the pathway is active here.
Only part of this genome's gene assignments is listed here.
Class: Pathway map

## Histidine biosynthesis, PRPP => histidine (module M00026, complete in this genome)
1) 5-Phospho-alpha-D-ribose 1-diphosphate => 1-(5-Phospho-D-ribosyl)-ATP. 1-(5-Phospho-D-ribosyl)-ATP + Diphosphate <=> ATP + 5-Phospho-alpha-D-ribose 1-diphosphate (R01071, EC 2.4.2.17). Catalysed by ATP phosphoribosyltransferase: hisG (AB1723_04740).
2) 1-(5-Phospho-D-ribosyl)-ATP => Phosphoribosyl-AMP. 1-(5-Phospho-D-ribosyl)-ATP + H2O <=> Phosphoribosyl-AMP + Diphosphate (R04035, EC 3.6.1.31). Catalysed by phosphoribosyl-AMP cyclohydrolase / phosphoribosyl-ATP pyrophosphohydrolase: hisIE (AB1723_04775).
3) Phosphoribosyl-AMP => 5-(5-Phospho-D-ribosylaminoformimino)-1-(5-phosphoribosyl)-imidazole-4-carboxamide. Phosphoribosyl-AMP + H2O <=> 5-(5-Phospho-D-ribosylaminoformimino)-1-(5-phosphoribosyl)-imidazole-4-carboxamide (R04037, EC 3.5.4.19). Catalysed by phosphoribosyl-AMP cyclohydrolase / phosphoribosyl-ATP pyrophosphohydrolase: hisIE.
4) 5-(5-Phospho-D-ribosylaminoformimino)-1-(5-phosphoribosyl)-imidazole-4-carboxamide <=> N-(5'-Phospho-D-1'-ribulosylformimino)-5-amino-1-(5''-phospho-D-ribosyl)-4-imidazolecarboxamide (R04640, EC 5.3.1.16). Catalysed by phosphoribosylformimino-5-aminoimidazole carboxamide ribotide isomerase: hisA (AB1723_04765).
5) N-(5'-Phospho-D-1'-ribulosylformimino)-5-amino-1-(5''-phospho-D-ribosyl)-4-imidazolecarboxamide => D-erythro-1-(Imidazol-4-yl)glycerol 3-phosphate. N-(5'-Phospho-D-1'-ribulosylformimino)-5-amino-1-(5''-phospho-D-ribosyl)-4-imidazolecarboxamide + L-Glutamine <=> D-erythro-1-(Imidazol-4-yl)glycerol 3-phosphate + 1-(5'-Phosphoribosyl)-5-amino-4-imidazolecarboxamide + L-Glutamate (R04558, EC 4.3.2.10). Catalysed by imidazole glycerol-phosphate synthase subunit HisF: hisF (AB1723_04770); imidazole glycerol-phosphate synthase subunit HisH: hisH (AB1723_04760).
6) D-erythro-1-(Imidazol-4-yl)glycerol 3-phosphate => 3-(Imidazol-4-yl)-2-oxopropyl phosphate. D-erythro-1-(Imidazol-4-yl)glycerol 3-phosphate <=> 3-(Imidazol-4-yl)-2-oxopropyl phosphate + H2O (R03457, EC 4.2.1.19). Catalysed by imidazoleglycerol-phosphate dehydratase / histidinol-phosphatase: hisB (AB1723_04755).
7) 3-(Imidazol-4-yl)-2-oxopropyl phosphate => L-Histidinol phosphate. Reaction R03243.
8) L-Histidinol phosphate => L-Histidinol. L-Histidinol phosphate + H2O <=> L-Histidinol + Orthophosphate (R03013, EC 3.1.3.15). Catalysed by imidazoleglycerol-phosphate dehydratase / histidinol-phosphatase: hisB.
9) L-Histidinol => L-Histidinal. L-Histidinol + NAD+ <=> L-Histidinal + NADH + H+ (R03012, EC 1.1.1.23). Catalysed by histidinol dehydrogenase: hisD (AB1723_04745).
10) L-Histidinal => L-Histidine. L-Histidinal + H2O + NAD+ <=> L-Histidine + NADH + H+ (R01163, EC 1.1.1.23). Catalysed by histidinol dehydrogenase: hisD.

## Lysine biosynthesis, succinyl-DAP pathway, aspartate => lysine (module M00016, complete in this genome)
1) L-Aspartate => 4-Phospho-L-aspartate. ATP + L-Aspartate <=> ADP + 4-Phospho-L-aspartate (R00480, EC 2.7.2.4). Catalysed by bifunctional aspartokinase / homoserine dehydrogenase 1: thrA (AB1723_04710).
2) 4-Phospho-L-aspartate => L-Aspartate 4-semialdehyde. Reaction R02291.
3) L-Aspartate 4-semialdehyde => (2S,4S)-4-Hydroxy-2,3,4,5-tetrahydrodipicolinate. L-Aspartate 4-semialdehyde + Pyruvate <=> (2S,4S)-4-Hydroxy-2,3,4,5-tetrahydrodipicolinate + H2O (R10147, EC 4.3.3.7). Catalysed by 4-hydroxy-tetrahydrodipicolinate synthase: dapA (AB1723_03630).
4) (2S,4S)-4-Hydroxy-2,3,4,5-tetrahydrodipicolinate => 2,3,4,5-Tetrahydrodipicolinate. 2,3,4,5-Tetrahydrodipicolinate + NAD+ + H2O <=> (2S,4S)-4-Hydroxy-2,3,4,5-tetrahydrodipicolinate + NADH + H+ (R04198, EC 1.17.1.8). Catalysed by 4-hydroxy-tetrahydrodipicolinate reductase: dapB (AB1723_04940). Alternatively: 2,3,4,5-Tetrahydrodipicolinate + NADP+ + H2O <=> (2S,4S)-4-Hydroxy-2,3,4,5-tetrahydrodipicolinate + NADPH + H+ (R04199, EC 1.17.1.8). Catalysed by 4-hydroxy-tetrahydrodipicolinate reductase: dapB.
5) 2,3,4,5-Tetrahydrodipicolinate => N-Succinyl-2-L-amino-6-oxoheptanedioate. Succinyl-CoA + 2,3,4,5-Tetrahydrodipicolinate + H2O <=> CoA + N-Succinyl-2-L-amino-6-oxoheptanedioate (R04365, EC 2.3.1.117). Catalysed by 2,3,4,5-tetrahydropyridine-2,6-dicarboxylate N-succinyltransferase: dapD (AB1723_02530).
6) N-Succinyl-2-L-amino-6-oxoheptanedioate => N-Succinyl-LL-2,6-diaminoheptanedioate. Reaction R04475.
7) N-Succinyl-LL-2,6-diaminoheptanedioate => LL-2,6-Diaminoheptanedioate. N-Succinyl-LL-2,6-diaminoheptanedioate + H2O <=> Succinate + LL-2,6-Diaminoheptanedioate (R02734, EC 3.5.1.18). Catalysed by succinyl-diaminopimelate desuccinylase: dapE (AB1723_02540).
8) LL-2,6-Diaminoheptanedioate <=> meso-2,6-Diaminoheptanedioate (R02735, EC 5.1.1.7). Catalysed by diaminopimelate epimerase: dapF (AB1723_12115).
9) meso-2,6-Diaminoheptanedioate => L-Lysine. Reaction R00451.

## Valine/isoleucine biosynthesis, pyruvate => valine / 2-oxobutanoate => isoleucine (module M00019, complete in this genome)
1) Pyruvate => (S)-2-Acetolactate. Reaction R00226.
2) (S)-2-Acetolactate <=> 3-Hydroxy-3-methyl-2-oxobutanoic acid (R05071, EC 1.1.1.86). Catalysed by ketol-acid reductoisomerase: ilvC (AB1723_11405).
3) 3-Hydroxy-3-methyl-2-oxobutanoic acid => (R)-2,3-Dihydroxy-3-methylbutanoate. (R)-2,3-Dihydroxy-3-methylbutanoate + NADP+ <=> 3-Hydroxy-3-methyl-2-oxobutanoic acid + NADPH + H+ (R04440, EC 1.1.1.86). Catalysed by ketol-acid reductoisomerase: ilvC.
- Alternative to steps 2-3: (S)-2-Acetolactate => (R)-2,3-Dihydroxy-3-methylbutanoate. (R)-2,3-Dihydroxy-3-methylbutanoate + NADP+ <=> (S)-2-Acetolactate + NADPH + H+ (R04439, EC 1.1.1.86). Catalysed by ketol-acid reductoisomerase: ilvC.
4) (R)-2,3-Dihydroxy-3-methylbutanoate => 3-Methyl-2-oxobutanoic acid. (R)-2,3-Dihydroxy-3-methylbutanoate <=> 3-Methyl-2-oxobutanoic acid + H2O (R04441, EC 4.2.1.9). Catalysed by dihydroxy-acid dehydratase: ilvD (AB1723_14200).
5) 3-Methyl-2-oxobutanoic acid <=> L-Valine. Reaction R01214.
6) New starting compound: 2-Oxobutanoate => (S)-2-Aceto-2-hydroxybutanoate. Reaction R08648.
7) (S)-2-Aceto-2-hydroxybutanoate <=> (R)-3-Hydroxy-3-methyl-2-oxopentanoate (R05069, EC 1.1.1.86). Catalysed by ketol-acid reductoisomerase: ilvC.
8) (R)-3-Hydroxy-3-methyl-2-oxopentanoate => (R)-2,3-Dihydroxy-3-methylpentanoate. (R)-2,3-Dihydroxy-3-methylpentanoate + NADP+ <=> (R)-3-Hydroxy-3-methyl-2-oxopentanoate + NADPH + H+ (R05068, EC 1.1.1.86). Catalysed by ketol-acid reductoisomerase: ilvC.
9) (R)-2,3-Dihydroxy-3-methylpentanoate => (S)-3-Methyl-2-oxopentanoic acid. (R)-2,3-Dihydroxy-3-methylpentanoate <=> (S)-3-Methyl-2-oxopentanoic acid + H2O (R05070, EC 4.2.1.9). Catalysed by dihydroxy-acid dehydratase: ilvD.
10) (S)-3-Methyl-2-oxopentanoic acid <=> L-Isoleucine. Reaction R02199.

## Shikimate pathway, phosphoenolpyruvate + erythrose-4P => chorismate (module M00022, complete in this genome)
1) Phosphoenolpyruvate + D-Erythrose 4-phosphate => 2-Dehydro-3-deoxy-D-arabino-heptonate 7-phosphate. Phosphoenolpyruvate + D-Erythrose 4-phosphate + H2O <=> 2-Dehydro-3-deoxy-D-arabino-heptonate 7-phosphate + Orthophosphate (R01826, EC 2.5.1.54). Catalysed by 3-deoxy-7-phosphoheptulonate synthase: AB1723_12790.
2) 2-Dehydro-3-deoxy-D-arabino-heptonate 7-phosphate => 3-Dehydroquinate. 2-Dehydro-3-deoxy-D-arabino-heptonate 7-phosphate <=> 3-Dehydroquinate + Orthophosphate (R03083, EC 4.2.3.4). Catalysed by 3-dehydroquinate synthase: aroB (AB1723_09945).
3) 3-Dehydroquinate => 3-Dehydroshikimate. 3-Dehydroquinate <=> 3-Dehydroshikimate + H2O (R03084, EC 4.2.1.10). Catalysed by 3-dehydroquinate dehydratase II: aroQ (AB1723_12920).
4) 3-Dehydroshikimate => Shikimate. Shikimate + NADP+ <=> 3-Dehydroshikimate + NADPH + H+ (R02413, EC 1.1.1.25). Catalysed by shikimate dehydrogenase: aroE (AB1723_14250).
5) Shikimate => Shikimate 3-phosphate. Reaction R02412.
6) Shikimate 3-phosphate => 5-O-(1-Carboxyvinyl)-3-phosphoshikimate. Phosphoenolpyruvate + Shikimate 3-phosphate <=> Orthophosphate + 5-O-(1-Carboxyvinyl)-3-phosphoshikimate (R03460, EC 2.5.1.19). Catalysed by 3-phosphoshikimate 1-carboxyvinyltransferase: aroA (AB1723_07405).
7) 5-O-(1-Carboxyvinyl)-3-phosphoshikimate => Chorismate. 5-O-(1-Carboxyvinyl)-3-phosphoshikimate <=> Chorismate + Orthophosphate (R01714, EC 4.2.3.5). Catalysed by chorismate synthase: aroC (AB1723_08900).

## Glycolysis, core module involving three-carbon compounds (module M00002, complete in this genome)
1) Glycerone phosphate <=> D-Glyceraldehyde 3-phosphate. D-Glyceraldehyde 3-phosphate <=> Glycerone phosphate (R01015, EC 5.3.1.1). Catalysed by triosephosphate isomerase (TIM): tpiA (AB1723_08810).
2) D-Glyceraldehyde 3-phosphate <=> 3-Phospho-D-glyceroyl phosphate. D-Glyceraldehyde 3-phosphate + Orthophosphate + NAD+ <=> 3-Phospho-D-glyceroyl phosphate + NADH + H+ (R01061, EC 1.2.1.12). Catalysed by glyceraldehyde 3-phosphate dehydrogenase (phosphorylating): gap (AB1723_10870).
3) 3-Phospho-D-glyceroyl phosphate <=> 3-Phospho-D-glycerate. ATP + 3-Phospho-D-glycerate <=> ADP + 3-Phospho-D-glyceroyl phosphate (R01512, EC 2.7.2.3). Catalysed by phosphoglycerate kinase: AB1723_10855.
4) 3-Phospho-D-glycerate <=> 2-Phospho-D-glycerate. 2-Phospho-D-glycerate <=> 3-Phospho-D-glycerate (R01518, EC 5.4.2.11). Catalysed by 2,3-bisphosphoglycerate-dependent phosphoglycerate mutase: gpmA (AB1723_02135).
5) 2-Phospho-D-glycerate <=> Phosphoenolpyruvate. 2-Phospho-D-glycerate <=> Phosphoenolpyruvate + H2O (R00658, EC 4.2.1.11). Catalysed by enolase 1/2/3: eno (AB1723_03400).
6) Phosphoenolpyruvate => Pyruvate. ATP + Pyruvate <=> ADP + Phosphoenolpyruvate (R00200, EC 2.7.1.40). Catalysed by pyruvate kinase: pyk (AB1723_10845).

## Tryptophan biosynthesis, chorismate => tryptophan (module M00023, complete in this genome)
1) Chorismate => Anthranilate. Chorismate + Ammonia <=> Anthranilate + Pyruvate + H2O (R00985, EC 4.1.3.27). Catalysed by anthranilate synthase component I: trpE (AB1723_13405). Alternatively: Chorismate + L-Glutamine <=> Anthranilate + Pyruvate + L-Glutamate (R00986, EC 4.1.3.27). Catalysed by anthranilate synthase component I: trpE.
2) Anthranilate => N-(5-Phospho-D-ribosyl)anthranilate. Reaction R01073.
3) N-(5-Phospho-D-ribosyl)anthranilate <=> 1-(2-Carboxyphenylamino)-1-deoxy-D-ribulose 5-phosphate (R03509, EC 5.3.1.24). Catalysed by phosphoribosylanthranilate isomerase: AB1723_08870.
4) 1-(2-Carboxyphenylamino)-1-deoxy-D-ribulose 5-phosphate => Indoleglycerol phosphate. 1-(2-Carboxyphenylamino)-1-deoxy-D-ribulose 5-phosphate <=> Indoleglycerol phosphate + CO2 + H2O (R03508, EC 4.1.1.48). Catalysed by indole-3-glycerol phosphate synthase: trpC (AB1723_13385).
5) Indoleglycerol phosphate => L-Tryptophan. L-Serine + Indoleglycerol phosphate <=> L-Tryptophan + D-Glyceraldehyde 3-phosphate + H2O (R02722, EC 4.2.1.20). Catalysed by tryptophan synthase alpha chain: trpA (AB1723_08845); tryptophan synthase beta chain: trpB (AB1723_08855).

## Pentose phosphate pathway, non-oxidative phase, fructose-6P => ribose-5P (module M00007, complete in this genome)
1) D-Fructose 6-phosphate + D-Glyceraldehyde 3-phosphate <=> D-Erythrose 4-phosphate + D-Xylulose 5-phosphate (R01067, EC 2.2.1.1). Catalysed by transketolase: tkt (AB1723_10930).
2) D-Erythrose 4-phosphate + D-Fructose 6-phosphate <=> Sedoheptulose 7-phosphate + D-Glyceraldehyde 3-phosphate. Reaction R08575.
3) Sedoheptulose 7-phosphate + D-Glyceraldehyde 3-phosphate <=> D-Ribose 5-phosphate + D-Xylulose 5-phosphate (R01641, EC 2.2.1.1). Catalysed by transketolase: tkt.
4) D-Xylulose 5-phosphate <=> D-Ribulose 5-phosphate. D-Ribulose 5-phosphate <=> D-Xylulose 5-phosphate (R01529, EC 5.1.3.1). Catalysed by ribulose-phosphate 3-epimerase: rpe (AB1723_13420).
5) D-Ribulose 5-phosphate <=> D-Ribose 5-phosphate. D-Ribose 5-phosphate <=> D-Ribulose 5-phosphate (R01056, EC 5.3.1.6). Catalysed by ribose 5-phosphate isomerase A: rpiA (AB1723_11205).

## Arginine biosynthesis, glutamate => acetylcitrulline => arginine (module M00845, complete in this genome)
1) L-Glutamate => N-Acetyl-L-glutamate. Acetyl-CoA + L-Glutamate <=> CoA + N-Acetyl-L-glutamate (R00259, EC 2.3.1.1). Catalysed by bifunctional N-acetylglutamate synthase/kinase: AB1723_08265.
2) N-Acetyl-L-glutamate => N-Acetyl-L-glutamate 5-phosphate. ATP + N-Acetyl-L-glutamate <=> ADP + N-Acetyl-L-glutamate 5-phosphate (R02649, EC 2.7.2.8). Catalysed by bifunctional N-acetylglutamate synthase/kinase: AB1723_08265.
3) N-Acetyl-L-glutamate 5-phosphate => N-Acetyl-L-glutamate 5-semialdehyde. N-Acetyl-L-glutamate 5-semialdehyde + Orthophosphate + NADP+ <=> N-Acetyl-L-glutamate 5-phosphate + NADPH + H+ (R03443, EC 1.2.1.38). Catalysed by N-acetyl-gamma-glutamyl-phosphate reductase: argC (AB1723_08255).
4) N-Acetyl-L-glutamate 5-semialdehyde => N-Acetylornithine. Reaction R02283.
5) N-Acetylornithine + Carbamoyl phosphate => N-Acetyl-L-citrulline. Reaction R07245.
6) N-Acetyl-L-citrulline => L-Citrulline. Reaction R09107.
7) L-Citrulline + L-Aspartate => N-(L-Arginino)succinate. Reaction R01954.
8) N-(L-Arginino)succinate => L-Arginine + Fumarate. N-(L-Arginino)succinate <=> Fumarate + L-Arginine (R01086, EC 4.3.2.1). Catalysed by argininosuccinate lyase: argH (AB1723_08250).

## Citrate cycle, first carbon oxidation, oxaloacetate => 2-oxoglutarate (module M00010, complete in this genome)
1) Oxaloacetate + Acetyl-CoA => Citrate. Citrate + CoA <=> Acetyl-CoA + H2O + Oxaloacetate (R00351, EC 2.3.3.5). Catalysed by 2-methylcitrate synthase: prpC (AB1723_09910).
2) Citrate => Isocitrate. Citrate <=> cis-Aconitate + H2O (R01325, EC 4.2.1.3). Catalysed by aconitate hydratase 2 / 2-methylisocitrate dehydratase: acnB (AB1723_05105); aconitate hydratase A / 2-methylisocitrate dehydratase: acnA (AB1723_05070). Then: Isocitrate <=> cis-Aconitate + H2O (R01900, EC 4.2.1.3). Catalysed by aconitate hydratase 2 / 2-methylisocitrate dehydratase: acnB; aconitate hydratase A / 2-methylisocitrate dehydratase: acnA. Alternatively: Citrate <=> Isocitrate (R01324, EC 4.2.1.3). Catalysed by aconitate hydratase 2 / 2-methylisocitrate dehydratase: acnB; aconitate hydratase A / 2-methylisocitrate dehydratase: acnA.
3) Isocitrate => 2-Oxoglutarate. Isocitrate + NAD+ <=> 2-Oxoglutarate + CO2 + NADH + H+ (R00709, EC 1.1.1.41). Catalysed by isocitrate dehydrogenase (NAD+): AB1723_00435.

## Phenylalanine biosynthesis, chorismate => phenylpyruvate => phenylalanine (module M00024, complete in this genome)
1) Chorismate <=> Prephenate (R01715, EC 5.4.99.5). Catalysed by chorismate mutase / prephenate dehydratase: pheA (AB1723_07410).
2) Prephenate => Phenylpyruvate. Prephenate <=> Phenylpyruvate + H2O + CO2 (R01373, EC 4.2.1.51). Catalysed by chorismate mutase / prephenate dehydratase: pheA.
3) Phenylpyruvate => L-Phenylalanine. Reaction R00694.

## Proline biosynthesis, glutamate => proline (module M00015, complete in this genome)
1) L-Glutamate => L-Glutamyl 5-phosphate. ATP + L-Glutamate <=> ADP + L-Glutamyl 5-phosphate (R00239, EC 2.7.2.11). Catalysed by glutamate 5-kinase: proB (AB1723_08240).
2) L-Glutamyl 5-phosphate => L-Glutamate 5-semialdehyde. Reaction R03313.
3) L-Glutamate 5-semialdehyde => (S)-1-Pyrroline-5-carboxylate. L-Glutamate 5-semialdehyde <=> (S)-1-Pyrroline-5-carboxylate + H2O (R03314). Non-enzymatic.
4) (S)-1-Pyrroline-5-carboxylate => L-Proline. L-Proline + NADP+ <=> (S)-1-Pyrroline-5-carboxylate + NADPH + H+ (R01251, EC 1.5.1.2). Catalysed by pyrroline-5-carboxylate reductase: proC (AB1723_00840).

## Threonine biosynthesis, aspartate => homoserine => threonine (module M00018, partly present)
1) L-Aspartate => 4-Phospho-L-aspartate. Reaction R00480 (thrA), as in step 1 of module M00016.
2) 4-Phospho-L-aspartate => L-Aspartate 4-semialdehyde. Reaction R02291.
3) L-Aspartate 4-semialdehyde => L-Homoserine. L-Homoserine + NAD+ <=> L-Aspartate 4-semialdehyde + NADH + H+ (R01773, EC 1.1.1.3). Catalysed by homoserine dehydrogenase: AB1723_10005; bifunctional aspartokinase / homoserine dehydrogenase 1: thrA. Alternatively: L-Homoserine + NADP+ <=> L-Aspartate 4-semialdehyde + NADPH + H+ (R01775, EC 1.1.1.3). Catalysed by homoserine dehydrogenase: AB1723_10005; bifunctional aspartokinase / homoserine dehydrogenase 1: thrA.
4) L-Homoserine => O-Phospho-L-homoserine. Reaction R01771.
5) O-Phospho-L-homoserine => L-Threonine. O-Phospho-L-homoserine + H2O <=> L-Threonine + Orthophosphate (R01466, EC 4.2.3.1). Catalysed by threonine synthase: thrC (AB1723_04720).

## Isoleucine biosynthesis, pyruvate => 2-oxobutanoate (module M00535, partly present)
1) Pyruvate => (R)-2-Methylmalate. Reaction R07399.
2) (R)-2-Methylmalate => 2-Methylmaleate. (R)-2-Methylmalate <=> 2-Methylmaleate + H2O (R03896, EC 4.2.1.35). Catalysed by 3-isopropylmalate/(R)-2-methylmalate dehydratase large subunit: leuC (AB1723_11435); 3-isopropylmalate/(R)-2-methylmalate dehydratase small subunit: leuD (AB1723_11440).
3) 2-Methylmaleate => D-erythro-3-Methylmalate. 2-Methylmaleate + H2O <=> D-erythro-3-Methylmalate (R03898, EC 4.2.1.35). Catalysed by 3-isopropylmalate/(R)-2-methylmalate dehydratase large subunit: leuC; 3-isopropylmalate/(R)-2-methylmalate dehydratase small subunit: leuD.
4) D-erythro-3-Methylmalate => 2-Oxobutanoate. 2-Oxobutanoate + CO2 + NADH + H+ <=> D-erythro-3-Methylmalate + NAD+ (R00994, EC 1.1.1.85). Catalysed by 3-isopropylmalate dehydrogenase: leuB (AB1723_11445).

## Serine biosynthesis, glycerate-3P => serine (module M00020, partly present)
1) 3-Phospho-D-glycerate <=> 3-Phosphonooxypyruvate. 3-Phospho-D-glycerate + NAD+ <=> 3-Phosphonooxypyruvate + NADH + H+ (R01513, EC 1.1.1.95). Catalysed by D-3-phosphoglycerate dehydrogenase / 2-oxoglutarate reductase: serA (AB1723_04870).
2) 3-Phosphonooxypyruvate <=> O-Phospho-L-serine. O-Phospho-L-serine + 2-Oxoglutarate <=> 3-Phosphonooxypyruvate + L-Glutamate (R04173, EC 2.6.1.52). Catalysed by phosphoserine aminotransferase: serC (AB1723_07415).
3) O-Phospho-L-serine => L-Serine. Reaction R00582.

## Further reactions
- O-Succinyl-L-homoserine => L-Cystathionine. O-Succinyl-L-homoserine + L-Cysteine <=> L-Cystathionine + Succinate (R03260, EC 2.5.1.48). Catalysed by cystathionine gamma-synthase: AB1723_10010.
- L-Threonine => 2-Oxobutanoate. L-Threonine <=> 2-Oxobutanoate + Ammonia (R00996, EC 4.3.1.19). Catalysed by threonine dehydratase: AB1723_11420.
- L-Methionine => S-Adenosyl-L-methionine. Orthophosphate + Diphosphate + S-Adenosyl-L-methionine <=> ATP + L-Methionine + H2O (R00177, EC 2.5.1.6). Catalysed by S-adenosylmethionine synthetase: metK (AB1723_18795).
- L-Cystathionine => L-Cysteine. L-Cystathionine + H2O <=> L-Cysteine + Ammonia + 2-Oxobutanoate (R01001, EC 4.4.1.1). Catalysed by cystathionine gamma-lyase: AB1723_17995.
- L-Arginine => L-Ornithine + Urea. L-Arginine + H2O <=> L-Ornithine + Urea (R00551, EC 3.5.3.1). Catalysed by arginase: rocF (AB1723_16770).
- D-Fructose 1,6-bisphosphate <=> D-Glyceraldehyde 3-phosphate. D-Fructose 1,6-bisphosphate <=> Glycerone phosphate + D-Glyceraldehyde 3-phosphate (R01068, EC 4.1.2.13). Catalysed by fructose-bisphosphate aldolase, class I: AB1723_10840.
- L-Arogenate => L-Phenylalanine. L-Arogenate <=> L-Phenylalanine + H2O + CO2 (R00691, EC 4.2.1.51). Catalysed by chorismate mutase / prephenate dehydratase: pheA.
- O-Acetyl-L-serine + Hydrogen sulfide => L-Cysteine. O-Acetyl-L-serine + Hydrogen sulfide <=> L-Cysteine + Acetate (R00897, EC 2.5.1.47). Catalysed by cysteine synthase: AB1723_12220.
- alpha-Isopropylmalate => (2R,3S)-3-Isopropylmalate. (2R,3S)-3-Isopropylmalate <=> alpha-Isopropylmalate (R10170, EC 4.2.1.33). Catalysed by 3-isopropylmalate/(R)-2-methylmalate dehydratase large subunit: leuC; 3-isopropylmalate/(R)-2-methylmalate dehydratase small subunit: leuD.
- (2R,3S)-3-Isopropylmalate => 4-Methyl-2-oxopentanoate. (2R,3S)-3-Isopropylmalate + NAD+ <=> 4-Methyl-2-oxopentanoate + CO2 + NADH + H+ (R10052, EC 1.1.1.85). Catalysed by 3-isopropylmalate dehydrogenase: leuB.
- L-Aspartate => L-Asparagine. ATP + L-Aspartate + L-Glutamine + H2O <=> AMP + Diphosphate + L-Asparagine + L-Glutamate (R00578, EC 6.3.5.4). Catalysed by asparagine synthase (glutamine-hydrolysing): asnB (AB1723_02545), asnB (AB1723_07845).
- L-Glutamine => L-Glutamate. 2 L-Glutamate + NADP+ <=> L-Glutamine + 2-Oxoglutarate + NADPH + H+ (R00114, EC 1.4.1.13). Catalysed by glutamate synthase (NADPH) large chain: gltB (AB1723_15800).
- Glycine <=> L-Serine. 5,10-Methylenetetrahydrofolate + Glycine + H2O <=> Tetrahydrofolate + L-Serine (R00945, EC 2.1.2.1). Catalysed by glycine hydroxymethyltransferase: glyA (AB1723_18380).
- L-Serine => Pyruvate. L-Serine <=> Pyruvate + Ammonia (R00220, EC 4.3.1.17, 4.3.1.19). Catalysed by L-serine dehydratase: AB1723_09995; threonine dehydratase: AB1723_11420.
- (S)-1-Pyrroline-5-carboxylate => L-Proline. L-Proline + NAD+ <=> (S)-1-Pyrroline-5-carboxylate + NADH + H+ (R01248, EC 1.5.1.2). Catalysed by pyrroline-5-carboxylate reductase: proC.
- O-Phospho-L-serine => L-Cysteine. O-Phospho-L-serine + Hydrogen sulfide <=> L-Cysteine + Orthophosphate (R07274, EC 2.5.1.47). Catalysed by cysteine synthase: AB1723_12220.
- L-Phenylalanine => L-Tyrosine. Tetrahydrobiopterin + L-Phenylalanine + Oxygen <=> Dihydrobiopterin + L-Tyrosine + H2O (R01795, EC 1.14.16.1). Catalysed by phenylalanine-4-hydroxylase: phhA (AB1723_15630).
- L-Histidinol => L-Histidine. L-Histidinol + 2 NAD+ + H2O <=> L-Histidine + 2 NADH + 2 H+ (R01158, EC 1.1.1.23). Catalysed by histidinol dehydrogenase: hisD.

## Modules complete in this genome
- Valine/isoleucine biosynthesis, pyruvate => valine / 2-oxobutanoate => isoleucine (M00019)
- Shikimate pathway, phosphoenolpyruvate + erythrose-4P => chorismate (M00022)
- Tryptophan biosynthesis, chorismate => tryptophan (M00023)
- Phenylalanine biosynthesis, chorismate => phenylpyruvate => phenylalanine (M00024)
- Tyrosine biosynthesis, chorismate => HPP => tyrosine (M00025)
- Histidine biosynthesis, PRPP => histidine (M00026)
- Ornithine biosynthesis, glutamate => ornithine (M00028)
- Citrate cycle, first carbon oxidation, oxaloacetate => 2-oxoglutarate (M00010)
- Glycolysis, core module involving three-carbon compounds (M00002)
- Pentose phosphate pathway, non-oxidative phase, fructose-6P => ribose-5P (M00007)
- Proline biosynthesis, glutamate => proline (M00015)
- Lysine biosynthesis, succinyl-DAP pathway, aspartate => lysine (M00016)
- Isoleucine biosynthesis, threonine => 2-oxobutanoate => isoleucine (M00570)
- Leucine biosynthesis, 2-oxoisovalerate => 2-oxoisocaproate (M00432)
- Arginine biosynthesis, glutamate => acetylcitrulline => arginine (M00845)
